1196181.4 (emmamglass/PATHGENN): Peptidoglycan biosynthesis
Organism: Listeria monocytogenes serotype 1/2a str. 04-5457
8 reactions and 10 genes.
The model file names no subsystems; reactions are grouped by the subsystem or pathway that their identifiers have in BiGG, VMH, KEGG or MetaCyc, so a group may be only a fragment of its pathway.
Identifiers like dsf:UWK_01734 are KEGG genes, often of other species, which seem to stand in for this genome's matching genes.

1. Udp-N-Acetylmuramoyl-L-Alanyl-D-Glutamyl-L-Lysine:Alanyl-D-Alanine Ligase (Adp-Forming) (rxn03140_c), EC 6.3.2.10
   UDP-N-acetylmuramoyl-L-alanyl-D-glutamyl-L-lysine + ATP + Ala-Ala <-> UDP-N-acetylmuramoyl-L-alanyl-D-glutamyl-L-lysyl-D-alanyl-D-alanine + ADP + Phosphate + H+  (cytosol)
   Genes: dsf:UWK_01734 or halk:CUU95_12670 or kim:G3T16_04170 or hmo:HM1_1592 or lmn:LM5578_0935

2. Undecaprenyl-diphosphate phosphohydrolase (rxn03901_c), EC 3.6.1.27
   Bactoprenyl diphosphate + H2O -> Phosphate + 2 H+ + Undecaprenylphosphate  (cytosol)
   Genes: lmn:LM5578_1770 or lmo:lmo2017

3. Udpmurac(Oyl-L-Ala-D-Gamma-Glu-L-Lys-D-Ala-D-Ala):Undecaprenyl-Phosphate Phospho-N-Acetylmuramoyl-Pentapeptide-Transferase (rxn03903_c), EC 2.7.8.13
   UDPMurAc(oyl-L-Ala-D-gamma-Glu-L-Lys-D-Ala-D-Ala) + Undecaprenylphosphate <-> MurAc(oyl-L-Ala-D-gamma-Glu-L-Lys-D-Ala-D-Ala)-diphospho- undecaprenol + UMP  (cytosol)
   Genes: lmo:lmo2037

4. Udp-N-Acetylmuramoyl-L-Alanyl-Gamma-D-Glutamyl-Meso-2,6-Diaminopimeloyl-D-Alanyl-D-Alanine:Undecaprenyl-Phosphate Phospho-N-Acetylmuramoyl-Pentapeptide-Transferase (rxn03904_c), EC 2.7.8.13
   Undecaprenylphosphate + UDP-N-acetylmuramoyl-L-alanyl-D-glutamyl-6-carboxy-L-lysyl-D-alanyl- D-alanine <-> UMP + Undecaprenyl-diphospho-N-acetylmuramoyl-L-alanyl-D-glutamyl-meso-2-6-diaminopimeloyl-D-alanyl-D-alanine  (cytosol)
   Genes: lmo:lmo2037

5. Udp-N-Acetyl-D-Glucosamine:Undecaprenyl-Diphospho-N-Acetylmuramoyl-L-Alanyl-Gamma-D-Glutamyl-Meso-2,6-Diaminopimeloyl-D-Alanyl-D-Alanine 4-Beta-N-Acetylglucosaminlytransferase (rxn03408_c), EC 2.4.1.227
   Undecaprenyl-diphospho-N-acetylmuramoyl-L-alanyl-D-glutamyl-meso-2-6-diaminopimeloyl-D-alanyl-D-alanine + UDP-N-acetylglucosamine <-> Undecaprenyl-diphospho-N-acetylmuramoyl--N-acetylglucosamine-L-ala-D-glu-meso-2-6-diaminopimeloyl-D-ala-D-ala + UDP  (cytosol)
   Genes: lmn:LM5578_2238 or lxy:O159_16300

6. Udp-N-Acetyl-D-Glucosamine:N-Acetyl-Alpha-D-Muramyl(Oyl-L-Ala-Gamma-D-Glu-L-Lys-D-Ala-D-Ala)-Diphosphoundecaprenol 4-Beta-N-Acetylglucosaminlytransferase (rxn03933_c), EC 2.4.1.227
   MurAc(oyl-L-Ala-D-gamma-Glu-L-Lys-D-Ala-D-Ala)-diphospho- undecaprenol + UDP-N-acetylglucosamine <-> Undecaprenyl-diphospho-N-acetylmuramoyl-(N-acetylglucosamine)-L-alanyl-gamma-D-glutamyl-L-lysyl-D-alanyl-D-alanine + UDP  (cytosol)
   Genes: lmn:LM5578_2238 or lxy:O159_16300

7. UDP-N-acetylmuramoyl-L-alanyl-D-glutamate:L-lysine ligase (rxn02010_c), EC 6.3.2.7
   ATP + L-Lysine + UDP-N-acetylmuramoyl-L-alanyl-D-glutamate -> UDP-N-acetylmuramoyl-L-alanyl-gamma-D-glutamyl-L-lysine + ADP + Phosphate + H+  (cytosol)

8. UDP-N-acetylmuramoyl-L-alanyl-D-glutamyl-L-lysine:alanyl-D-alanine (rxn03141_c), EC 6.3.2.10
   UDP-N-acetylmuramoyl-L-alanyl-gamma-D-glutamyl-L-lysine + ATP + Ala-Ala -> UDPMurAc(oyl-L-Ala-D-gamma-Glu-L-Lys-D-Ala-D-Ala) + ADP + Phosphate + H+  (cytosol)

Genes: dsf:UWK_01734, halk:CUU95_12670, kim:G3T16_04170, hmo:HM1_1592, lmn:LM5578_0935, lmn:LM5578_2238, lxy:O159_16300, lmn:LM5578_1770, lmo:lmo2017, lmo:lmo2037